One subsystem of EMBL GEMs Staphylococcus vitulinus F1028, a genome-scale metabolic model of Staphylococcus vitulinus F1028: 3 reactions and 4 genes.
The model file names no subsystems; reactions are grouped by the subsystem or pathway that their identifiers have in BiGG, VMH, KEGG or MetaCyc, so a group may be only a fragment of its pathway.

reaction | equation | compartment | EC | gene rule | PMID
Betaine-aldehyde dehydrogenase | Betaine aldehyde + H2O + NAD+ → Glycine betaine + 2 H+ + NADH | cytosol | 1.2.1.8 | WP_016912193.1 | -
L-cysteine | Hydrogen sulfide + L-Serine → L-Cysteine + H2O | cytosol | 4.2.1.22 | I6J10_RS04845 [WP_016912113_1] | -
Glycine-cleavage complex | Glycine + H+ + Lipoylprotein → CO2 + S Aminomethyldihydrolipoylprotein | cytosol | 1.4.4.2 | WP_016911897.1 and WP_016911898.1 | -

Genes: WP_016912193.1, I6J10_RS04845, WP_016911897.1, WP_016911898.1

Subsystem: Glycine, serine and threonine metabolism